Reactions with no subsystem in an organism or community that the file does not name (part 32 of 85)
Subsystem of model_EMatrix_LB_no_low (opencobra/cobratoolbox), a genome-scale metabolic model of an organism or community that the file does not name. It holds 12155 reactions.

3360. tl_elo_b3125_1_rib1
   295 EF-G.GTP + 41 EF-Tu.GTP.ala1-tRNA + 4 EF-Tu.GTP.ala2-tRNA + 7 EF-Tu.GTP.arg1-tRNA + 10 EF-Tu.GTP.asn1-tRNA + 18 EF-Tu.GTP.asp1-tRNA + 2 EF-Tu.GTP.cysT-tRNA + 4 EF-Tu.GTP.gln1-tRNA + EF-Tu.GTP.gln2-tRNA + 14 EF-Tu.GTP.glu1-tRNA + 25 EF-Tu.GTP.gly1-tRNA + 2 EF-Tu.GTP.glyT-tRNA + 2 EF-Tu.GTP.glyU-tRNA + 5 EF-Tu.GTP.hisR-tRNA + 20 EF-Tu.GTP.ile1-tRNA + EF-Tu.GTP.ile2-tRNA + 22 EF-Tu.GTP.leu1-tRNA + 2 EF-Tu.GTP.leu2-tRNA + 2 EF-Tu.GTP.leuU-tRNA + 2 EF-Tu.GTP.leuZ-tRNA + 20 EF-Tu.GTP.lys1-tRNA + 15 EF-Tu.GTP.met1-tRNA + 4 EF-Tu.GTP.phe1-tRNA + 7 EF-Tu.GTP.pro1-tRNA + EF-Tu.GTP.pro2-tRNA + 4 EF-Tu.GTP.proM-tRNA + 2 EF-Tu.GTP.ser1-tRNA + 3 EF-Tu.GTP.ser2-tRNA + EF-Tu.GTP.ser3-tRNA + 2 EF-Tu.GTP.serT-tRNA + 7 EF-Tu.GTP.serV-tRNA + 4 EF-Tu.GTP.thr1-tRNA + 4 EF-Tu.GTP.thr2-tRNA + 5 EF-Tu.GTP.thr3-tRNA + 2 EF-Tu.GTP.thrU-tRNA + 6 EF-Tu.GTP.tyr1-tRNA + 13 EF-Tu.GTP.val1-tRNA + 5 EF-Tu.GTP.val2-tRNA + 6 EF-Tu.GTP.val3-tRNA + 1475 mg2 + rib_ini_b3125_1 -> rib_70_elo1_b3125_1_cplx

3361. tl_elo_b3125_1_rib2
   294 H2O + rib_70_elo1_b3125_1_cplx -> 294 EF-G.GDP + 294 EF-Tu.GDP + 41 ala1_tRNA + 4 ala2_tRNA + 6 arg1_tRNA + 10 asn1_tRNA + 18 asp1_tRNA + 2 cysT_tRNA + fmet_tRNA + 4 gln1_tRNA + gln2_tRNA + 14 glu1_tRNA + 25 gly1_tRNA + 2 glyT_tRNA + 2 glyU_tRNA + 588 H+ + 5 hisR_tRNA + 20 ile1_tRNA + ile2_tRNA + 22 leu1_tRNA + 2 leu2_tRNA + 2 leuU_tRNA + 2 leuZ_tRNA + 20 lys1_tRNA + 15 met1_tRNA + 1475 mg2 + 4 phe1_tRNA + 588 Phosphate + 7 pro1_tRNA + pro2_tRNA + 4 proM_tRNA + rib_70_elo2_b3125_1_cplx + 2 ser1_tRNA + 3 ser2_tRNA + ser3_tRNA + 2 serT_tRNA + 7 serV_tRNA + 4 thr1_tRNA + 4 thr2_tRNA + 5 thr3_tRNA + 2 thrU_tRNA + 6 tyr1_tRNA + 13 val1_tRNA + 5 val2_tRNA + 6 val3_tRNA

3362. tl_elo_b3125_8_rib1
   2360 EF-G.GTP + 328 EF-Tu.GTP.ala1-tRNA + 32 EF-Tu.GTP.ala2-tRNA + 56 EF-Tu.GTP.arg1-tRNA + 80 EF-Tu.GTP.asn1-tRNA + 144 EF-Tu.GTP.asp1-tRNA + 16 EF-Tu.GTP.cysT-tRNA + 32 EF-Tu.GTP.gln1-tRNA + 8 EF-Tu.GTP.gln2-tRNA + 112 EF-Tu.GTP.glu1-tRNA + 200 EF-Tu.GTP.gly1-tRNA + 16 EF-Tu.GTP.glyT-tRNA + 16 EF-Tu.GTP.glyU-tRNA + 40 EF-Tu.GTP.hisR-tRNA + 160 EF-Tu.GTP.ile1-tRNA + 8 EF-Tu.GTP.ile2-tRNA + 176 EF-Tu.GTP.leu1-tRNA + 16 EF-Tu.GTP.leu2-tRNA + 16 EF-Tu.GTP.leuU-tRNA + 16 EF-Tu.GTP.leuZ-tRNA + 160 EF-Tu.GTP.lys1-tRNA + 120 EF-Tu.GTP.met1-tRNA + 32 EF-Tu.GTP.phe1-tRNA + 56 EF-Tu.GTP.pro1-tRNA + 8 EF-Tu.GTP.pro2-tRNA + 32 EF-Tu.GTP.proM-tRNA + 16 EF-Tu.GTP.ser1-tRNA + 24 EF-Tu.GTP.ser2-tRNA + 8 EF-Tu.GTP.ser3-tRNA + 16 EF-Tu.GTP.serT-tRNA + 56 EF-Tu.GTP.serV-tRNA + 32 EF-Tu.GTP.thr1-tRNA + 32 EF-Tu.GTP.thr2-tRNA + 40 EF-Tu.GTP.thr3-tRNA + 16 EF-Tu.GTP.thrU-tRNA + 48 EF-Tu.GTP.tyr1-tRNA + 104 EF-Tu.GTP.val1-tRNA + 40 EF-Tu.GTP.val2-tRNA + 48 EF-Tu.GTP.val3-tRNA + 11800 mg2 + rib_ini_b3125_8 -> rib_70_elo1_b3125_8_cplx

3363. tl_elo_b3125_8_rib2
   2352 H2O + rib_70_elo1_b3125_8_cplx -> 2352 EF-G.GDP + 2352 EF-Tu.GDP + 328 ala1_tRNA + 32 ala2_tRNA + 48 arg1_tRNA + 80 asn1_tRNA + 144 asp1_tRNA + 16 cysT_tRNA + 8 fmet_tRNA + 32 gln1_tRNA + 8 gln2_tRNA + 112 glu1_tRNA + 200 gly1_tRNA + 16 glyT_tRNA + 16 glyU_tRNA + 4704 H+ + 40 hisR_tRNA + 160 ile1_tRNA + 8 ile2_tRNA + 176 leu1_tRNA + 16 leu2_tRNA + 16 leuU_tRNA + 16 leuZ_tRNA + 160 lys1_tRNA + 120 met1_tRNA + 11800 mg2 + 32 phe1_tRNA + 4704 Phosphate + 56 pro1_tRNA + 8 pro2_tRNA + 32 proM_tRNA + rib_70_elo2_b3125_8_cplx + 16 ser1_tRNA + 24 ser2_tRNA + 8 ser3_tRNA + 16 serT_tRNA + 56 serV_tRNA + 32 thr1_tRNA + 32 thr2_tRNA + 40 thr3_tRNA + 16 thrU_tRNA + 48 tyr1_tRNA + 104 val1_tRNA + 40 val2_tRNA + 48 val3_tRNA

3364. tl_elo_b3126_15_rib1
   3825 EF-G.GTP + 345 EF-Tu.GTP.ala1-tRNA + 150 EF-Tu.GTP.ala2-tRNA + 135 EF-Tu.GTP.arg1-tRNA + 195 EF-Tu.GTP.asn1-tRNA + 210 EF-Tu.GTP.asp1-tRNA + 15 EF-Tu.GTP.cysT-tRNA + 120 EF-Tu.GTP.gln1-tRNA + 30 EF-Tu.GTP.gln2-tRNA + 180 EF-Tu.GTP.glu1-tRNA + 285 EF-Tu.GTP.gly1-tRNA + 15 EF-Tu.GTP.glyU-tRNA + 90 EF-Tu.GTP.hisR-tRNA + 240 EF-Tu.GTP.ile1-tRNA + 15 EF-Tu.GTP.ile2-tRNA + 150 EF-Tu.GTP.leu1-tRNA + 30 EF-Tu.GTP.leu2-tRNA + 90 EF-Tu.GTP.leuU-tRNA + 30 EF-Tu.GTP.leuZ-tRNA + 180 EF-Tu.GTP.lys1-tRNA + 30 EF-Tu.GTP.met1-tRNA + 210 EF-Tu.GTP.phe1-tRNA + 120 EF-Tu.GTP.pro1-tRNA + 15 EF-Tu.GTP.pro2-tRNA + 30 EF-Tu.GTP.proL-tRNA + 45 EF-Tu.GTP.proM-tRNA + 30 EF-Tu.GTP.ser1-tRNA + 45 EF-Tu.GTP.ser2-tRNA + 15 EF-Tu.GTP.ser3-tRNA + 45 EF-Tu.GTP.serT-tRNA + 120 EF-Tu.GTP.serV-tRNA + 75 EF-Tu.GTP.thr1-tRNA + 45 EF-Tu.GTP.thr2-tRNA + 30 EF-Tu.GTP.thr3-tRNA + 15 EF-Tu.GTP.thrU-tRNA + 45 EF-Tu.GTP.trpT-tRNA + 60 EF-Tu.GTP.tyr1-tRNA + 195 EF-Tu.GTP.val1-tRNA + 105 EF-Tu.GTP.val2-tRNA + 45 EF-Tu.GTP.val3-tRNA + 19125 mg2 + rib_ini_b3126_15 -> rib_70_elo1_b3126_15_cplx

3365. tl_elo_b3126_15_rib2
   3810 H2O + rib_70_elo1_b3126_15_cplx -> 3810 EF-G.GDP + 3810 EF-Tu.GDP + 345 ala1_tRNA + 150 ala2_tRNA + 135 arg1_tRNA + 195 asn1_tRNA + 210 asp1_tRNA + 15 cysT_tRNA + 15 fmet_tRNA + 120 gln1_tRNA + 30 gln2_tRNA + 180 glu1_tRNA + 285 gly1_tRNA + 15 glyU_tRNA + 7620 H+ + 90 hisR_tRNA + 240 ile1_tRNA + 15 ile2_tRNA + 150 leu1_tRNA + 30 leu2_tRNA + 90 leuU_tRNA + 30 leuZ_tRNA + 165 lys1_tRNA + 30 met1_tRNA + 19125 mg2 + 210 phe1_tRNA + 7620 Phosphate + 120 pro1_tRNA + 15 pro2_tRNA + 30 proL_tRNA + 45 proM_tRNA + rib_70_elo2_b3126_15_cplx + 30 ser1_tRNA + 45 ser2_tRNA + 15 ser3_tRNA + 45 serT_tRNA + 120 serV_tRNA + 75 thr1_tRNA + 45 thr2_tRNA + 30 thr3_tRNA + 15 thrU_tRNA + 45 trpT_tRNA + 60 tyr1_tRNA + 195 val1_tRNA + 105 val2_tRNA + 45 val3_tRNA

3366. tl_elo_b3126_1_rib1
   255 EF-G.GTP + 23 EF-Tu.GTP.ala1-tRNA + 10 EF-Tu.GTP.ala2-tRNA + 9 EF-Tu.GTP.arg1-tRNA + 13 EF-Tu.GTP.asn1-tRNA + 14 EF-Tu.GTP.asp1-tRNA + EF-Tu.GTP.cysT-tRNA + 8 EF-Tu.GTP.gln1-tRNA + 2 EF-Tu.GTP.gln2-tRNA + 12 EF-Tu.GTP.glu1-tRNA + 19 EF-Tu.GTP.gly1-tRNA + EF-Tu.GTP.glyU-tRNA + 6 EF-Tu.GTP.hisR-tRNA + 16 EF-Tu.GTP.ile1-tRNA + EF-Tu.GTP.ile2-tRNA + 10 EF-Tu.GTP.leu1-tRNA + 2 EF-Tu.GTP.leu2-tRNA + 6 EF-Tu.GTP.leuU-tRNA + 2 EF-Tu.GTP.leuZ-tRNA + 12 EF-Tu.GTP.lys1-tRNA + 2 EF-Tu.GTP.met1-tRNA + 14 EF-Tu.GTP.phe1-tRNA + 8 EF-Tu.GTP.pro1-tRNA + EF-Tu.GTP.pro2-tRNA + 2 EF-Tu.GTP.proL-tRNA + 3 EF-Tu.GTP.proM-tRNA + 2 EF-Tu.GTP.ser1-tRNA + 3 EF-Tu.GTP.ser2-tRNA + EF-Tu.GTP.ser3-tRNA + 3 EF-Tu.GTP.serT-tRNA + 8 EF-Tu.GTP.serV-tRNA + 5 EF-Tu.GTP.thr1-tRNA + 3 EF-Tu.GTP.thr2-tRNA + 2 EF-Tu.GTP.thr3-tRNA + EF-Tu.GTP.thrU-tRNA + 3 EF-Tu.GTP.trpT-tRNA + 4 EF-Tu.GTP.tyr1-tRNA + 13 EF-Tu.GTP.val1-tRNA + 7 EF-Tu.GTP.val2-tRNA + 3 EF-Tu.GTP.val3-tRNA + 1275 mg2 + rib_ini_b3126_1 -> rib_70_elo1_b3126_1_cplx

3367. tl_elo_b3126_1_rib2
   254 H2O + rib_70_elo1_b3126_1_cplx -> 254 EF-G.GDP + 254 EF-Tu.GDP + 23 ala1_tRNA + 10 ala2_tRNA + 9 arg1_tRNA + 13 asn1_tRNA + 14 asp1_tRNA + cysT_tRNA + fmet_tRNA + 8 gln1_tRNA + 2 gln2_tRNA + 12 glu1_tRNA + 19 gly1_tRNA + glyU_tRNA + 508 H+ + 6 hisR_tRNA + 16 ile1_tRNA + ile2_tRNA + 10 leu1_tRNA + 2 leu2_tRNA + 6 leuU_tRNA + 2 leuZ_tRNA + 11 lys1_tRNA + 2 met1_tRNA + 1275 mg2 + 14 phe1_tRNA + 508 Phosphate + 8 pro1_tRNA + pro2_tRNA + 2 proL_tRNA + 3 proM_tRNA + rib_70_elo2_b3126_1_cplx + 2 ser1_tRNA + 3 ser2_tRNA + ser3_tRNA + 3 serT_tRNA + 8 serV_tRNA + 5 thr1_tRNA + 3 thr2_tRNA + 2 thr3_tRNA + thrU_tRNA + 3 trpT_tRNA + 4 tyr1_tRNA + 13 val1_tRNA + 7 val2_tRNA + 3 val3_tRNA

3368. tl_elo_b3126_7_rib1
   1785 EF-G.GTP + 161 EF-Tu.GTP.ala1-tRNA + 70 EF-Tu.GTP.ala2-tRNA + 63 EF-Tu.GTP.arg1-tRNA + 91 EF-Tu.GTP.asn1-tRNA + 98 EF-Tu.GTP.asp1-tRNA + 7 EF-Tu.GTP.cysT-tRNA + 56 EF-Tu.GTP.gln1-tRNA + 14 EF-Tu.GTP.gln2-tRNA + 84 EF-Tu.GTP.glu1-tRNA + 133 EF-Tu.GTP.gly1-tRNA + 7 EF-Tu.GTP.glyU-tRNA + 42 EF-Tu.GTP.hisR-tRNA + 112 EF-Tu.GTP.ile1-tRNA + 7 EF-Tu.GTP.ile2-tRNA + 70 EF-Tu.GTP.leu1-tRNA + 14 EF-Tu.GTP.leu2-tRNA + 42 EF-Tu.GTP.leuU-tRNA + 14 EF-Tu.GTP.leuZ-tRNA + 84 EF-Tu.GTP.lys1-tRNA + 14 EF-Tu.GTP.met1-tRNA + 98 EF-Tu.GTP.phe1-tRNA + 56 EF-Tu.GTP.pro1-tRNA + 7 EF-Tu.GTP.pro2-tRNA + 14 EF-Tu.GTP.proL-tRNA + 21 EF-Tu.GTP.proM-tRNA + 14 EF-Tu.GTP.ser1-tRNA + 21 EF-Tu.GTP.ser2-tRNA + 7 EF-Tu.GTP.ser3-tRNA + 21 EF-Tu.GTP.serT-tRNA + 56 EF-Tu.GTP.serV-tRNA + 35 EF-Tu.GTP.thr1-tRNA + 21 EF-Tu.GTP.thr2-tRNA + 14 EF-Tu.GTP.thr3-tRNA + 7 EF-Tu.GTP.thrU-tRNA + 21 EF-Tu.GTP.trpT-tRNA + 28 EF-Tu.GTP.tyr1-tRNA + 91 EF-Tu.GTP.val1-tRNA + 49 EF-Tu.GTP.val2-tRNA + 21 EF-Tu.GTP.val3-tRNA + 8925 mg2 + rib_ini_b3126_7 -> rib_70_elo1_b3126_7_cplx

3369. tl_elo_b3126_7_rib2
   1778 H2O + rib_70_elo1_b3126_7_cplx -> 1778 EF-G.GDP + 1778 EF-Tu.GDP + 161 ala1_tRNA + 70 ala2_tRNA + 63 arg1_tRNA + 91 asn1_tRNA + 98 asp1_tRNA + 7 cysT_tRNA + 7 fmet_tRNA + 56 gln1_tRNA + 14 gln2_tRNA + 84 glu1_tRNA + 133 gly1_tRNA + 7 glyU_tRNA + 3556 H+ + 42 hisR_tRNA + 112 ile1_tRNA + 7 ile2_tRNA + 70 leu1_tRNA + 14 leu2_tRNA + 42 leuU_tRNA + 14 leuZ_tRNA + 77 lys1_tRNA + 14 met1_tRNA + 8925 mg2 + 98 phe1_tRNA + 3556 Phosphate + 56 pro1_tRNA + 7 pro2_tRNA + 14 proL_tRNA + 21 proM_tRNA + rib_70_elo2_b3126_7_cplx + 14 ser1_tRNA + 21 ser2_tRNA + 7 ser3_tRNA + 21 serT_tRNA + 56 serV_tRNA + 35 thr1_tRNA + 21 thr2_tRNA + 14 thr3_tRNA + 7 thrU_tRNA + 21 trpT_tRNA + 28 tyr1_tRNA + 91 val1_tRNA + 49 val2_tRNA + 21 val3_tRNA

3370. tl_elo_b3127_13_rib1
   5759 EF-G.GTP + 364 EF-Tu.GTP.ala1-tRNA + 156 EF-Tu.GTP.ala2-tRNA + 130 EF-Tu.GTP.arg1-tRNA + 169 EF-Tu.GTP.asn1-tRNA + 143 EF-Tu.GTP.asp1-tRNA + 65 EF-Tu.GTP.cysT-tRNA + 39 EF-Tu.GTP.gln1-tRNA + 65 EF-Tu.GTP.gln2-tRNA + 169 EF-Tu.GTP.glu1-tRNA + 416 EF-Tu.GTP.gly1-tRNA + 78 EF-Tu.GTP.glyT-tRNA + 26 EF-Tu.GTP.glyU-tRNA + 91 EF-Tu.GTP.hisR-tRNA + 377 EF-Tu.GTP.ile1-tRNA + 13 EF-Tu.GTP.ile2-tRNA + 442 EF-Tu.GTP.leu1-tRNA + 78 EF-Tu.GTP.leu2-tRNA + 117 EF-Tu.GTP.leuU-tRNA + 26 EF-Tu.GTP.leuW-tRNA + 65 EF-Tu.GTP.leuZ-tRNA + 286 EF-Tu.GTP.lys1-tRNA + 234 EF-Tu.GTP.met1-tRNA + 507 EF-Tu.GTP.phe1-tRNA + 130 EF-Tu.GTP.pro1-tRNA + 26 EF-Tu.GTP.proL-tRNA + 52 EF-Tu.GTP.proM-tRNA + 91 EF-Tu.GTP.ser1-tRNA + 65 EF-Tu.GTP.ser2-tRNA + 130 EF-Tu.GTP.ser3-tRNA + 26 EF-Tu.GTP.serT-tRNA + 65 EF-Tu.GTP.serV-tRNA + 195 EF-Tu.GTP.thr1-tRNA + 39 EF-Tu.GTP.thr2-tRNA + 52 EF-Tu.GTP.thr3-tRNA + 13 EF-Tu.GTP.thrU-tRNA + 156 EF-Tu.GTP.trpT-tRNA + 182 EF-Tu.GTP.tyr1-tRNA + 208 EF-Tu.GTP.val1-tRNA + 130 EF-Tu.GTP.val2-tRNA + 143 EF-Tu.GTP.val3-tRNA + 28795 mg2 + rib_ini_b3127_13 -> rib_70_elo1_b3127_13_cplx

3371. tl_elo_b3127_13_rib2
   5746 H2O + rib_70_elo1_b3127_13_cplx -> 5746 EF-G.GDP + 5746 EF-Tu.GDP + 364 ala1_tRNA + 156 ala2_tRNA + 130 arg1_tRNA + 169 asn1_tRNA + 143 asp1_tRNA + 65 cysT_tRNA + 13 fmet_tRNA + 39 gln1_tRNA + 65 gln2_tRNA + 169 glu1_tRNA + 416 gly1_tRNA + 78 glyT_tRNA + 26 glyU_tRNA + 11492 H+ + 91 hisR_tRNA + 377 ile1_tRNA + 13 ile2_tRNA + 442 leu1_tRNA + 78 leu2_tRNA + 117 leuU_tRNA + 26 leuW_tRNA + 65 leuZ_tRNA + 273 lys1_tRNA + 234 met1_tRNA + 28795 mg2 + 507 phe1_tRNA + 11492 Phosphate + 130 pro1_tRNA + 26 proL_tRNA + 52 proM_tRNA + rib_70_elo2_b3127_13_cplx + 91 ser1_tRNA + 65 ser2_tRNA + 130 ser3_tRNA + 26 serT_tRNA + 65 serV_tRNA + 195 thr1_tRNA + 39 thr2_tRNA + 52 thr3_tRNA + 13 thrU_tRNA + 156 trpT_tRNA + 182 tyr1_tRNA + 208 val1_tRNA + 130 val2_tRNA + 143 val3_tRNA

3372. tl_elo_b3127_1_rib1
   443 EF-G.GTP + 28 EF-Tu.GTP.ala1-tRNA + 12 EF-Tu.GTP.ala2-tRNA + 10 EF-Tu.GTP.arg1-tRNA + 13 EF-Tu.GTP.asn1-tRNA + 11 EF-Tu.GTP.asp1-tRNA + 5 EF-Tu.GTP.cysT-tRNA + 3 EF-Tu.GTP.gln1-tRNA + 5 EF-Tu.GTP.gln2-tRNA + 13 EF-Tu.GTP.glu1-tRNA + 32 EF-Tu.GTP.gly1-tRNA + 6 EF-Tu.GTP.glyT-tRNA + 2 EF-Tu.GTP.glyU-tRNA + 7 EF-Tu.GTP.hisR-tRNA + 29 EF-Tu.GTP.ile1-tRNA + EF-Tu.GTP.ile2-tRNA + 34 EF-Tu.GTP.leu1-tRNA + 6 EF-Tu.GTP.leu2-tRNA + 9 EF-Tu.GTP.leuU-tRNA + 2 EF-Tu.GTP.leuW-tRNA + 5 EF-Tu.GTP.leuZ-tRNA + 22 EF-Tu.GTP.lys1-tRNA + 18 EF-Tu.GTP.met1-tRNA + 39 EF-Tu.GTP.phe1-tRNA + 10 EF-Tu.GTP.pro1-tRNA + 2 EF-Tu.GTP.proL-tRNA + 4 EF-Tu.GTP.proM-tRNA + 7 EF-Tu.GTP.ser1-tRNA + 5 EF-Tu.GTP.ser2-tRNA + 10 EF-Tu.GTP.ser3-tRNA + 2 EF-Tu.GTP.serT-tRNA + 5 EF-Tu.GTP.serV-tRNA + 15 EF-Tu.GTP.thr1-tRNA + 3 EF-Tu.GTP.thr2-tRNA + 4 EF-Tu.GTP.thr3-tRNA + EF-Tu.GTP.thrU-tRNA + 12 EF-Tu.GTP.trpT-tRNA + 14 EF-Tu.GTP.tyr1-tRNA + 16 EF-Tu.GTP.val1-tRNA + 10 EF-Tu.GTP.val2-tRNA + 11 EF-Tu.GTP.val3-tRNA + 2215 mg2 + rib_ini_b3127_1 -> rib_70_elo1_b3127_1_cplx

3373. tl_elo_b3127_1_rib2
   442 H2O + rib_70_elo1_b3127_1_cplx -> 442 EF-G.GDP + 442 EF-Tu.GDP + 28 ala1_tRNA + 12 ala2_tRNA + 10 arg1_tRNA + 13 asn1_tRNA + 11 asp1_tRNA + 5 cysT_tRNA + fmet_tRNA + 3 gln1_tRNA + 5 gln2_tRNA + 13 glu1_tRNA + 32 gly1_tRNA + 6 glyT_tRNA + 2 glyU_tRNA + 884 H+ + 7 hisR_tRNA + 29 ile1_tRNA + ile2_tRNA + 34 leu1_tRNA + 6 leu2_tRNA + 9 leuU_tRNA + 2 leuW_tRNA + 5 leuZ_tRNA + 21 lys1_tRNA + 18 met1_tRNA + 2215 mg2 + 39 phe1_tRNA + 884 Phosphate + 10 pro1_tRNA + 2 proL_tRNA + 4 proM_tRNA + rib_70_elo2_b3127_1_cplx + 7 ser1_tRNA + 5 ser2_tRNA + 10 ser3_tRNA + 2 serT_tRNA + 5 serV_tRNA + 15 thr1_tRNA + 3 thr2_tRNA + 4 thr3_tRNA + thrU_tRNA + 12 trpT_tRNA + 14 tyr1_tRNA + 16 val1_tRNA + 10 val2_tRNA + 11 val3_tRNA

3374. tl_elo_b3127_26_rib1
   11518 EF-G.GTP + 728 EF-Tu.GTP.ala1-tRNA + 312 EF-Tu.GTP.ala2-tRNA + 260 EF-Tu.GTP.arg1-tRNA + 338 EF-Tu.GTP.asn1-tRNA + 286 EF-Tu.GTP.asp1-tRNA + 130 EF-Tu.GTP.cysT-tRNA + 78 EF-Tu.GTP.gln1-tRNA + 130 EF-Tu.GTP.gln2-tRNA + 338 EF-Tu.GTP.glu1-tRNA + 832 EF-Tu.GTP.gly1-tRNA + 156 EF-Tu.GTP.glyT-tRNA + 52 EF-Tu.GTP.glyU-tRNA + 182 EF-Tu.GTP.hisR-tRNA + 754 EF-Tu.GTP.ile1-tRNA + 26 EF-Tu.GTP.ile2-tRNA + 884 EF-Tu.GTP.leu1-tRNA + 156 EF-Tu.GTP.leu2-tRNA + 234 EF-Tu.GTP.leuU-tRNA + 52 EF-Tu.GTP.leuW-tRNA + 130 EF-Tu.GTP.leuZ-tRNA + 572 EF-Tu.GTP.lys1-tRNA + 468 EF-Tu.GTP.met1-tRNA + 1014 EF-Tu.GTP.phe1-tRNA + 260 EF-Tu.GTP.pro1-tRNA + 52 EF-Tu.GTP.proL-tRNA + 104 EF-Tu.GTP.proM-tRNA + 182 EF-Tu.GTP.ser1-tRNA + 130 EF-Tu.GTP.ser2-tRNA + 260 EF-Tu.GTP.ser3-tRNA + 52 EF-Tu.GTP.serT-tRNA + 130 EF-Tu.GTP.serV-tRNA + 390 EF-Tu.GTP.thr1-tRNA + 78 EF-Tu.GTP.thr2-tRNA + 104 EF-Tu.GTP.thr3-tRNA + 26 EF-Tu.GTP.thrU-tRNA + 312 EF-Tu.GTP.trpT-tRNA + 364 EF-Tu.GTP.tyr1-tRNA + 416 EF-Tu.GTP.val1-tRNA + 260 EF-Tu.GTP.val2-tRNA + 286 EF-Tu.GTP.val3-tRNA + 57590 mg2 + rib_ini_b3127_26 -> rib_70_elo1_b3127_26_cplx

3375. tl_elo_b3127_26_rib2
   11492 H2O + rib_70_elo1_b3127_26_cplx -> 11492 EF-G.GDP + 11492 EF-Tu.GDP + 728 ala1_tRNA + 312 ala2_tRNA + 260 arg1_tRNA + 338 asn1_tRNA + 286 asp1_tRNA + 130 cysT_tRNA + 26 fmet_tRNA + 78 gln1_tRNA + 130 gln2_tRNA + 338 glu1_tRNA + 832 gly1_tRNA + 156 glyT_tRNA + 52 glyU_tRNA + 22984 H+ + 182 hisR_tRNA + 754 ile1_tRNA + 26 ile2_tRNA + 884 leu1_tRNA + 156 leu2_tRNA + 234 leuU_tRNA + 52 leuW_tRNA + 130 leuZ_tRNA + 546 lys1_tRNA + 468 met1_tRNA + 57590 mg2 + 1014 phe1_tRNA + 22984 Phosphate + 260 pro1_tRNA + 52 proL_tRNA + 104 proM_tRNA + rib_70_elo2_b3127_26_cplx + 182 ser1_tRNA + 130 ser2_tRNA + 260 ser3_tRNA + 52 serT_tRNA + 130 serV_tRNA + 390 thr1_tRNA + 78 thr2_tRNA + 104 thr3_tRNA + 26 thrU_tRNA + 312 trpT_tRNA + 364 tyr1_tRNA + 416 val1_tRNA + 260 val2_tRNA + 286 val3_tRNA

3376. tl_elo_b3164_1_rib1
   733 EF-G.GTP + 64 EF-Tu.GTP.ala1-tRNA + 10 EF-Tu.GTP.ala2-tRNA + 45 EF-Tu.GTP.arg1-tRNA + 4 EF-Tu.GTP.argU-tRNA + EF-Tu.GTP.argW-tRNA + 21 EF-Tu.GTP.asn1-tRNA + 43 EF-Tu.GTP.asp1-tRNA + 2 EF-Tu.GTP.cysT-tRNA + 25 EF-Tu.GTP.gln1-tRNA + 7 EF-Tu.GTP.gln2-tRNA + 60 EF-Tu.GTP.glu1-tRNA + 64 EF-Tu.GTP.gly1-tRNA + 11 EF-Tu.GTP.hisR-tRNA + 54 EF-Tu.GTP.ile1-tRNA + 46 EF-Tu.GTP.leu1-tRNA + 2 EF-Tu.GTP.leu2-tRNA + 3 EF-Tu.GTP.leuU-tRNA + 2 EF-Tu.GTP.leuW-tRNA + 36 EF-Tu.GTP.lys1-tRNA + 20 EF-Tu.GTP.met1-tRNA + 19 EF-Tu.GTP.phe1-tRNA + 26 EF-Tu.GTP.pro1-tRNA + 2 EF-Tu.GTP.pro2-tRNA + 3 EF-Tu.GTP.proM-tRNA + 6 EF-Tu.GTP.ser1-tRNA + 17 EF-Tu.GTP.ser2-tRNA + EF-Tu.GTP.ser3-tRNA + 9 EF-Tu.GTP.serV-tRNA + 26 EF-Tu.GTP.thr1-tRNA + 13 EF-Tu.GTP.thr2-tRNA + 3 EF-Tu.GTP.thr3-tRNA + EF-Tu.GTP.thrU-tRNA + 2 EF-Tu.GTP.trpT-tRNA + 14 EF-Tu.GTP.tyr1-tRNA + 30 EF-Tu.GTP.val1-tRNA + 7 EF-Tu.GTP.val2-tRNA + 34 EF-Tu.GTP.val3-tRNA + 3665 mg2 + rib_ini_b3164_1 -> rib_70_elo1_b3164_1_cplx

3377. tl_elo_b3164_1_rib2
   732 H2O + rib_70_elo1_b3164_1_cplx -> 732 EF-G.GDP + 732 EF-Tu.GDP + 64 ala1_tRNA + 10 ala2_tRNA + 45 arg1_tRNA + 4 argU_tRNA + argW_tRNA + 21 asn1_tRNA + 43 asp1_tRNA + 2 cysT_tRNA + fmet_tRNA + 25 gln1_tRNA + 7 gln2_tRNA + 59 glu1_tRNA + 64 gly1_tRNA + 1464 H+ + 11 hisR_tRNA + 54 ile1_tRNA + 46 leu1_tRNA + 2 leu2_tRNA + 3 leuU_tRNA + 2 leuW_tRNA + 36 lys1_tRNA + 20 met1_tRNA + 3665 mg2 + 19 phe1_tRNA + 1464 Phosphate + 26 pro1_tRNA + 2 pro2_tRNA + 3 proM_tRNA + rib_70_elo2_b3164_1_cplx + 6 ser1_tRNA + 17 ser2_tRNA + ser3_tRNA + 9 serV_tRNA + 26 thr1_tRNA + 13 thr2_tRNA + 3 thr3_tRNA + thrU_tRNA + 2 trpT_tRNA + 14 tyr1_tRNA + 30 val1_tRNA + 7 val2_tRNA + 34 val3_tRNA

3378. tl_elo_b3164_21_rib1
   15393 EF-G.GTP + 1344 EF-Tu.GTP.ala1-tRNA + 210 EF-Tu.GTP.ala2-tRNA + 945 EF-Tu.GTP.arg1-tRNA + 84 EF-Tu.GTP.argU-tRNA + 21 EF-Tu.GTP.argW-tRNA + 441 EF-Tu.GTP.asn1-tRNA + 903 EF-Tu.GTP.asp1-tRNA + 42 EF-Tu.GTP.cysT-tRNA + 525 EF-Tu.GTP.gln1-tRNA + 147 EF-Tu.GTP.gln2-tRNA + 1260 EF-Tu.GTP.glu1-tRNA + 1344 EF-Tu.GTP.gly1-tRNA + 231 EF-Tu.GTP.hisR-tRNA + 1134 EF-Tu.GTP.ile1-tRNA + 966 EF-Tu.GTP.leu1-tRNA + 42 EF-Tu.GTP.leu2-tRNA + 63 EF-Tu.GTP.leuU-tRNA + 42 EF-Tu.GTP.leuW-tRNA + 756 EF-Tu.GTP.lys1-tRNA + 420 EF-Tu.GTP.met1-tRNA + 399 EF-Tu.GTP.phe1-tRNA + 546 EF-Tu.GTP.pro1-tRNA + 42 EF-Tu.GTP.pro2-tRNA + 63 EF-Tu.GTP.proM-tRNA + 126 EF-Tu.GTP.ser1-tRNA + 357 EF-Tu.GTP.ser2-tRNA + 21 EF-Tu.GTP.ser3-tRNA + 189 EF-Tu.GTP.serV-tRNA + 546 EF-Tu.GTP.thr1-tRNA + 273 EF-Tu.GTP.thr2-tRNA + 63 EF-Tu.GTP.thr3-tRNA + 21 EF-Tu.GTP.thrU-tRNA + 42 EF-Tu.GTP.trpT-tRNA + 294 EF-Tu.GTP.tyr1-tRNA + 630 EF-Tu.GTP.val1-tRNA + 147 EF-Tu.GTP.val2-tRNA + 714 EF-Tu.GTP.val3-tRNA + 76965 mg2 + rib_ini_b3164_21 -> rib_70_elo1_b3164_21_cplx

3379. tl_elo_b3164_21_rib2
   15372 H2O + rib_70_elo1_b3164_21_cplx -> 15372 EF-G.GDP + 15372 EF-Tu.GDP + 1344 ala1_tRNA + 210 ala2_tRNA + 945 arg1_tRNA + 84 argU_tRNA + 21 argW_tRNA + 441 asn1_tRNA + 903 asp1_tRNA + 42 cysT_tRNA + 21 fmet_tRNA + 525 gln1_tRNA + 147 gln2_tRNA + 1239 glu1_tRNA + 1344 gly1_tRNA + 30744 H+ + 231 hisR_tRNA + 1134 ile1_tRNA + 966 leu1_tRNA + 42 leu2_tRNA + 63 leuU_tRNA + 42 leuW_tRNA + 756 lys1_tRNA + 420 met1_tRNA + 76965 mg2 + 399 phe1_tRNA + 30744 Phosphate + 546 pro1_tRNA + 42 pro2_tRNA + 63 proM_tRNA + rib_70_elo2_b3164_21_cplx + 126 ser1_tRNA + 357 ser2_tRNA + 21 ser3_tRNA + 189 serV_tRNA + 546 thr1_tRNA + 273 thr2_tRNA + 63 thr3_tRNA + 21 thrU_tRNA + 42 trpT_tRNA + 294 tyr1_tRNA + 630 val1_tRNA + 147 val2_tRNA + 714 val3_tRNA

3380. tl_elo_b3164_43_rib1
   31519 EF-G.GTP + 2752 EF-Tu.GTP.ala1-tRNA + 430 EF-Tu.GTP.ala2-tRNA + 1935 EF-Tu.GTP.arg1-tRNA + 172 EF-Tu.GTP.argU-tRNA + 43 EF-Tu.GTP.argW-tRNA + 903 EF-Tu.GTP.asn1-tRNA + 1849 EF-Tu.GTP.asp1-tRNA + 86 EF-Tu.GTP.cysT-tRNA + 1075 EF-Tu.GTP.gln1-tRNA + 301 EF-Tu.GTP.gln2-tRNA + 2580 EF-Tu.GTP.glu1-tRNA + 2752 EF-Tu.GTP.gly1-tRNA + 473 EF-Tu.GTP.hisR-tRNA + 2322 EF-Tu.GTP.ile1-tRNA + 1978 EF-Tu.GTP.leu1-tRNA + 86 EF-Tu.GTP.leu2-tRNA + 129 EF-Tu.GTP.leuU-tRNA + 86 EF-Tu.GTP.leuW-tRNA + 1548 EF-Tu.GTP.lys1-tRNA + 860 EF-Tu.GTP.met1-tRNA + 817 EF-Tu.GTP.phe1-tRNA + 1118 EF-Tu.GTP.pro1-tRNA + 86 EF-Tu.GTP.pro2-tRNA + 129 EF-Tu.GTP.proM-tRNA + 258 EF-Tu.GTP.ser1-tRNA + 731 EF-Tu.GTP.ser2-tRNA + 43 EF-Tu.GTP.ser3-tRNA + 387 EF-Tu.GTP.serV-tRNA + 1118 EF-Tu.GTP.thr1-tRNA + 559 EF-Tu.GTP.thr2-tRNA + 129 EF-Tu.GTP.thr3-tRNA + 43 EF-Tu.GTP.thrU-tRNA + 86 EF-Tu.GTP.trpT-tRNA + 602 EF-Tu.GTP.tyr1-tRNA + 1290 EF-Tu.GTP.val1-tRNA + 301 EF-Tu.GTP.val2-tRNA + 1462 EF-Tu.GTP.val3-tRNA + 157595 mg2 + rib_ini_b3164_43 -> rib_70_elo1_b3164_43_cplx

3381. tl_elo_b3164_43_rib2
   31476 H2O + rib_70_elo1_b3164_43_cplx -> 31476 EF-G.GDP + 31476 EF-Tu.GDP + 2752 ala1_tRNA + 430 ala2_tRNA + 1935 arg1_tRNA + 172 argU_tRNA + 43 argW_tRNA + 903 asn1_tRNA + 1849 asp1_tRNA + 86 cysT_tRNA + 43 fmet_tRNA + 1075 gln1_tRNA + 301 gln2_tRNA + 2537 glu1_tRNA + 2752 gly1_tRNA + 62952 H+ + 473 hisR_tRNA + 2322 ile1_tRNA + 1978 leu1_tRNA + 86 leu2_tRNA + 129 leuU_tRNA + 86 leuW_tRNA + 1548 lys1_tRNA + 860 met1_tRNA + 157595 mg2 + 817 phe1_tRNA + 62952 Phosphate + 1118 pro1_tRNA + 86 pro2_tRNA + 129 proM_tRNA + rib_70_elo2_b3164_43_cplx + 258 ser1_tRNA + 731 ser2_tRNA + 43 ser3_tRNA + 387 serV_tRNA + 1118 thr1_tRNA + 559 thr2_tRNA + 129 thr3_tRNA + 43 thrU_tRNA + 86 trpT_tRNA + 602 tyr1_tRNA + 1290 val1_tRNA + 301 val2_tRNA + 1462 val3_tRNA

3382. tl_elo_b3165_1_rib1
   88 EF-G.GTP + 7 EF-Tu.GTP.ala1-tRNA + 11 EF-Tu.GTP.arg1-tRNA + 2 EF-Tu.GTP.asn1-tRNA + 5 EF-Tu.GTP.asp1-tRNA + 5 EF-Tu.GTP.gln1-tRNA + 5 EF-Tu.GTP.glu1-tRNA + 5 EF-Tu.GTP.gly1-tRNA + 5 EF-Tu.GTP.hisR-tRNA + 3 EF-Tu.GTP.ile1-tRNA + 9 EF-Tu.GTP.leu1-tRNA + 2 EF-Tu.GTP.leuU-tRNA + EF-Tu.GTP.leuW-tRNA + 6 EF-Tu.GTP.lys1-tRNA + EF-Tu.GTP.met1-tRNA + 2 EF-Tu.GTP.phe1-tRNA + 4 EF-Tu.GTP.ser2-tRNA + 2 EF-Tu.GTP.serV-tRNA + 3 EF-Tu.GTP.thr1-tRNA + 2 EF-Tu.GTP.thr2-tRNA + EF-Tu.GTP.thrU-tRNA + 2 EF-Tu.GTP.tyr1-tRNA + 2 EF-Tu.GTP.val1-tRNA + 3 EF-Tu.GTP.val3-tRNA + 440 mg2 + rib_ini_b3165_1 -> rib_70_elo1_b3165_1_cplx

3383. tl_elo_b3165_1_rib2
   87 H2O + rib_70_elo1_b3165_1_cplx -> 87 EF-G.GDP + 87 EF-Tu.GDP + 7 ala1_tRNA + 10 arg1_tRNA + 2 asn1_tRNA + 5 asp1_tRNA + fmet_tRNA + 5 gln1_tRNA + 5 glu1_tRNA + 5 gly1_tRNA + 174 H+ + 5 hisR_tRNA + 3 ile1_tRNA + 9 leu1_tRNA + 2 leuU_tRNA + leuW_tRNA + 6 lys1_tRNA + met1_tRNA + 440 mg2 + 2 phe1_tRNA + 174 Phosphate + rib_70_elo2_b3165_1_cplx + 4 ser2_tRNA + 2 serV_tRNA + 3 thr1_tRNA + 2 thr2_tRNA + thrU_tRNA + 2 tyr1_tRNA + 2 val1_tRNA + 3 val3_tRNA

3384. tl_elo_b3165_2_rib1
   176 EF-G.GTP + 14 EF-Tu.GTP.ala1-tRNA + 22 EF-Tu.GTP.arg1-tRNA + 4 EF-Tu.GTP.asn1-tRNA + 10 EF-Tu.GTP.asp1-tRNA + 10 EF-Tu.GTP.gln1-tRNA + 10 EF-Tu.GTP.glu1-tRNA + 10 EF-Tu.GTP.gly1-tRNA + 10 EF-Tu.GTP.hisR-tRNA + 6 EF-Tu.GTP.ile1-tRNA + 18 EF-Tu.GTP.leu1-tRNA + 4 EF-Tu.GTP.leuU-tRNA + 2 EF-Tu.GTP.leuW-tRNA + 12 EF-Tu.GTP.lys1-tRNA + 2 EF-Tu.GTP.met1-tRNA + 4 EF-Tu.GTP.phe1-tRNA + 8 EF-Tu.GTP.ser2-tRNA + 4 EF-Tu.GTP.serV-tRNA + 6 EF-Tu.GTP.thr1-tRNA + 4 EF-Tu.GTP.thr2-tRNA + 2 EF-Tu.GTP.thrU-tRNA + 4 EF-Tu.GTP.tyr1-tRNA + 4 EF-Tu.GTP.val1-tRNA + 6 EF-Tu.GTP.val3-tRNA + 880 mg2 + rib_ini_b3165_2 -> rib_70_elo1_b3165_2_cplx

3385. tl_elo_b3165_2_rib2
   174 H2O + rib_70_elo1_b3165_2_cplx -> 174 EF-G.GDP + 174 EF-Tu.GDP + 14 ala1_tRNA + 20 arg1_tRNA + 4 asn1_tRNA + 10 asp1_tRNA + 2 fmet_tRNA + 10 gln1_tRNA + 10 glu1_tRNA + 10 gly1_tRNA + 348 H+ + 10 hisR_tRNA + 6 ile1_tRNA + 18 leu1_tRNA + 4 leuU_tRNA + 2 leuW_tRNA + 12 lys1_tRNA + 2 met1_tRNA + 880 mg2 + 4 phe1_tRNA + 348 Phosphate + rib_70_elo2_b3165_2_cplx + 8 ser2_tRNA + 4 serV_tRNA + 6 thr1_tRNA + 4 thr2_tRNA + 2 thrU_tRNA + 4 tyr1_tRNA + 4 val1_tRNA + 6 val3_tRNA

3386. tl_elo_b3165_5_rib1
   440 EF-G.GTP + 35 EF-Tu.GTP.ala1-tRNA + 55 EF-Tu.GTP.arg1-tRNA + 10 EF-Tu.GTP.asn1-tRNA + 25 EF-Tu.GTP.asp1-tRNA + 25 EF-Tu.GTP.gln1-tRNA + 25 EF-Tu.GTP.glu1-tRNA + 25 EF-Tu.GTP.gly1-tRNA + 25 EF-Tu.GTP.hisR-tRNA + 15 EF-Tu.GTP.ile1-tRNA + 45 EF-Tu.GTP.leu1-tRNA + 10 EF-Tu.GTP.leuU-tRNA + 5 EF-Tu.GTP.leuW-tRNA + 30 EF-Tu.GTP.lys1-tRNA + 5 EF-Tu.GTP.met1-tRNA + 10 EF-Tu.GTP.phe1-tRNA + 20 EF-Tu.GTP.ser2-tRNA + 10 EF-Tu.GTP.serV-tRNA + 15 EF-Tu.GTP.thr1-tRNA + 10 EF-Tu.GTP.thr2-tRNA + 5 EF-Tu.GTP.thrU-tRNA + 10 EF-Tu.GTP.tyr1-tRNA + 10 EF-Tu.GTP.val1-tRNA + 15 EF-Tu.GTP.val3-tRNA + 2200 mg2 + rib_ini_b3165_5 -> rib_70_elo1_b3165_5_cplx

3387. tl_elo_b3165_5_rib2
   435 H2O + rib_70_elo1_b3165_5_cplx -> 435 EF-G.GDP + 435 EF-Tu.GDP + 35 ala1_tRNA + 50 arg1_tRNA + 10 asn1_tRNA + 25 asp1_tRNA + 5 fmet_tRNA + 25 gln1_tRNA + 25 glu1_tRNA + 25 gly1_tRNA + 870 H+ + 25 hisR_tRNA + 15 ile1_tRNA + 45 leu1_tRNA + 10 leuU_tRNA + 5 leuW_tRNA + 30 lys1_tRNA + 5 met1_tRNA + 2200 mg2 + 10 phe1_tRNA + 870 Phosphate + rib_70_elo2_b3165_5_cplx + 20 ser2_tRNA + 10 serV_tRNA + 15 thr1_tRNA + 10 thr2_tRNA + 5 thrU_tRNA + 10 tyr1_tRNA + 10 val1_tRNA + 15 val3_tRNA

3388. tl_elo_b3166_18_rib1
   5634 EF-G.GTP + 360 EF-Tu.GTP.ala1-tRNA + 72 EF-Tu.GTP.ala2-tRNA + 450 EF-Tu.GTP.arg1-tRNA + 36 EF-Tu.GTP.argX-tRNA + 162 EF-Tu.GTP.asn1-tRNA + 342 EF-Tu.GTP.asp1-tRNA + 54 EF-Tu.GTP.cysT-tRNA + 180 EF-Tu.GTP.gln1-tRNA + 36 EF-Tu.GTP.gln2-tRNA + 468 EF-Tu.GTP.glu1-tRNA + 360 EF-Tu.GTP.gly1-tRNA + 54 EF-Tu.GTP.glyT-tRNA + 36 EF-Tu.GTP.glyU-tRNA + 90 EF-Tu.GTP.hisR-tRNA + 306 EF-Tu.GTP.ile1-tRNA + 18 EF-Tu.GTP.ile2-tRNA + 396 EF-Tu.GTP.leu1-tRNA + 72 EF-Tu.GTP.leu2-tRNA + 108 EF-Tu.GTP.leuU-tRNA + 54 EF-Tu.GTP.leuZ-tRNA + 234 EF-Tu.GTP.lys1-tRNA + 126 EF-Tu.GTP.met1-tRNA + 108 EF-Tu.GTP.phe1-tRNA + 180 EF-Tu.GTP.pro1-tRNA + 72 EF-Tu.GTP.pro2-tRNA + 90 EF-Tu.GTP.proM-tRNA + 54 EF-Tu.GTP.ser1-tRNA + 72 EF-Tu.GTP.ser2-tRNA + 36 EF-Tu.GTP.ser3-tRNA + 36 EF-Tu.GTP.serT-tRNA + 90 EF-Tu.GTP.serV-tRNA + 126 EF-Tu.GTP.thr1-tRNA + 54 EF-Tu.GTP.thr2-tRNA + 54 EF-Tu.GTP.thr3-tRNA + 18 EF-Tu.GTP.thrU-tRNA + 252 EF-Tu.GTP.tyr1-tRNA + 126 EF-Tu.GTP.val1-tRNA + 36 EF-Tu.GTP.val2-tRNA + 216 EF-Tu.GTP.val3-tRNA + 28170 mg2 + rib_ini_b3166_18 -> rib_70_elo1_b3166_18_cplx

3389. tl_elo_b3166_18_rib2
   5616 H2O + rib_70_elo1_b3166_18_cplx -> 5616 EF-G.GDP + 5616 EF-Tu.GDP + 342 ala1_tRNA + 72 ala2_tRNA + 450 arg1_tRNA + 36 argX_tRNA + 162 asn1_tRNA + 342 asp1_tRNA + 54 cysT_tRNA + 18 fmet_tRNA + 180 gln1_tRNA + 36 gln2_tRNA + 468 glu1_tRNA + 360 gly1_tRNA + 54 glyT_tRNA + 36 glyU_tRNA + 11232 H+ + 90 hisR_tRNA + 306 ile1_tRNA + 18 ile2_tRNA + 396 leu1_tRNA + 72 leu2_tRNA + 108 leuU_tRNA + 54 leuZ_tRNA + 234 lys1_tRNA + 126 met1_tRNA + 28170 mg2 + 108 phe1_tRNA + 11232 Phosphate + 180 pro1_tRNA + 72 pro2_tRNA + 90 proM_tRNA + rib_70_elo2_b3166_18_cplx + 54 ser1_tRNA + 72 ser2_tRNA + 36 ser3_tRNA + 36 serT_tRNA + 90 serV_tRNA + 126 thr1_tRNA + 54 thr2_tRNA + 54 thr3_tRNA + 18 thrU_tRNA + 252 tyr1_tRNA + 126 val1_tRNA + 36 val2_tRNA + 216 val3_tRNA

3390. tl_elo_b3166_1_rib1
   313 EF-G.GTP + 20 EF-Tu.GTP.ala1-tRNA + 4 EF-Tu.GTP.ala2-tRNA + 25 EF-Tu.GTP.arg1-tRNA + 2 EF-Tu.GTP.argX-tRNA + 9 EF-Tu.GTP.asn1-tRNA + 19 EF-Tu.GTP.asp1-tRNA + 3 EF-Tu.GTP.cysT-tRNA + 10 EF-Tu.GTP.gln1-tRNA + 2 EF-Tu.GTP.gln2-tRNA + 26 EF-Tu.GTP.glu1-tRNA + 20 EF-Tu.GTP.gly1-tRNA + 3 EF-Tu.GTP.glyT-tRNA + 2 EF-Tu.GTP.glyU-tRNA + 5 EF-Tu.GTP.hisR-tRNA + 17 EF-Tu.GTP.ile1-tRNA + EF-Tu.GTP.ile2-tRNA + 22 EF-Tu.GTP.leu1-tRNA + 4 EF-Tu.GTP.leu2-tRNA + 6 EF-Tu.GTP.leuU-tRNA + 3 EF-Tu.GTP.leuZ-tRNA + 13 EF-Tu.GTP.lys1-tRNA + 7 EF-Tu.GTP.met1-tRNA + 6 EF-Tu.GTP.phe1-tRNA + 10 EF-Tu.GTP.pro1-tRNA + 4 EF-Tu.GTP.pro2-tRNA + 5 EF-Tu.GTP.proM-tRNA + 3 EF-Tu.GTP.ser1-tRNA + 4 EF-Tu.GTP.ser2-tRNA + 2 EF-Tu.GTP.ser3-tRNA + 2 EF-Tu.GTP.serT-tRNA + 5 EF-Tu.GTP.serV-tRNA + 7 EF-Tu.GTP.thr1-tRNA + 3 EF-Tu.GTP.thr2-tRNA + 3 EF-Tu.GTP.thr3-tRNA + EF-Tu.GTP.thrU-tRNA + 14 EF-Tu.GTP.tyr1-tRNA + 7 EF-Tu.GTP.val1-tRNA + 2 EF-Tu.GTP.val2-tRNA + 12 EF-Tu.GTP.val3-tRNA + 1565 mg2 + rib_ini_b3166_1 -> rib_70_elo1_b3166_1_cplx

3391. tl_elo_b3166_1_rib2
   312 H2O + rib_70_elo1_b3166_1_cplx -> 312 EF-G.GDP + 312 EF-Tu.GDP + 19 ala1_tRNA + 4 ala2_tRNA + 25 arg1_tRNA + 2 argX_tRNA + 9 asn1_tRNA + 19 asp1_tRNA + 3 cysT_tRNA + fmet_tRNA + 10 gln1_tRNA + 2 gln2_tRNA + 26 glu1_tRNA + 20 gly1_tRNA + 3 glyT_tRNA + 2 glyU_tRNA + 624 H+ + 5 hisR_tRNA + 17 ile1_tRNA + ile2_tRNA + 22 leu1_tRNA + 4 leu2_tRNA + 6 leuU_tRNA + 3 leuZ_tRNA + 13 lys1_tRNA + 7 met1_tRNA + 1565 mg2 + 6 phe1_tRNA + 624 Phosphate + 10 pro1_tRNA + 4 pro2_tRNA + 5 proM_tRNA + rib_70_elo2_b3166_1_cplx + 3 ser1_tRNA + 4 ser2_tRNA + 2 ser3_tRNA + 2 serT_tRNA + 5 serV_tRNA + 7 thr1_tRNA + 3 thr2_tRNA + 3 thr3_tRNA + thrU_tRNA + 14 tyr1_tRNA + 7 val1_tRNA + 2 val2_tRNA + 12 val3_tRNA

3392. tl_elo_b3166_9_rib1
   2817 EF-G.GTP + 180 EF-Tu.GTP.ala1-tRNA + 36 EF-Tu.GTP.ala2-tRNA + 225 EF-Tu.GTP.arg1-tRNA + 18 EF-Tu.GTP.argX-tRNA + 81 EF-Tu.GTP.asn1-tRNA + 171 EF-Tu.GTP.asp1-tRNA + 27 EF-Tu.GTP.cysT-tRNA + 90 EF-Tu.GTP.gln1-tRNA + 18 EF-Tu.GTP.gln2-tRNA + 234 EF-Tu.GTP.glu1-tRNA + 180 EF-Tu.GTP.gly1-tRNA + 27 EF-Tu.GTP.glyT-tRNA + 18 EF-Tu.GTP.glyU-tRNA + 45 EF-Tu.GTP.hisR-tRNA + 153 EF-Tu.GTP.ile1-tRNA + 9 EF-Tu.GTP.ile2-tRNA + 198 EF-Tu.GTP.leu1-tRNA + 36 EF-Tu.GTP.leu2-tRNA + 54 EF-Tu.GTP.leuU-tRNA + 27 EF-Tu.GTP.leuZ-tRNA + 117 EF-Tu.GTP.lys1-tRNA + 63 EF-Tu.GTP.met1-tRNA + 54 EF-Tu.GTP.phe1-tRNA + 90 EF-Tu.GTP.pro1-tRNA + 36 EF-Tu.GTP.pro2-tRNA + 45 EF-Tu.GTP.proM-tRNA + 27 EF-Tu.GTP.ser1-tRNA + 36 EF-Tu.GTP.ser2-tRNA + 18 EF-Tu.GTP.ser3-tRNA + 18 EF-Tu.GTP.serT-tRNA + 45 EF-Tu.GTP.serV-tRNA + 63 EF-Tu.GTP.thr1-tRNA + 27 EF-Tu.GTP.thr2-tRNA + 27 EF-Tu.GTP.thr3-tRNA + 9 EF-Tu.GTP.thrU-tRNA + 126 EF-Tu.GTP.tyr1-tRNA + 63 EF-Tu.GTP.val1-tRNA + 18 EF-Tu.GTP.val2-tRNA + 108 EF-Tu.GTP.val3-tRNA + 14085 mg2 + rib_ini_b3166_9 -> rib_70_elo1_b3166_9_cplx

3393. tl_elo_b3166_9_rib2
   2808 H2O + rib_70_elo1_b3166_9_cplx -> 2808 EF-G.GDP + 2808 EF-Tu.GDP + 171 ala1_tRNA + 36 ala2_tRNA + 225 arg1_tRNA + 18 argX_tRNA + 81 asn1_tRNA + 171 asp1_tRNA + 27 cysT_tRNA + 9 fmet_tRNA + 90 gln1_tRNA + 18 gln2_tRNA + 234 glu1_tRNA + 180 gly1_tRNA + 27 glyT_tRNA + 18 glyU_tRNA + 5616 H+ + 45 hisR_tRNA + 153 ile1_tRNA + 9 ile2_tRNA + 198 leu1_tRNA + 36 leu2_tRNA + 54 leuU_tRNA + 27 leuZ_tRNA + 117 lys1_tRNA + 63 met1_tRNA + 14085 mg2 + 54 phe1_tRNA + 5616 Phosphate + 90 pro1_tRNA + 36 pro2_tRNA + 45 proM_tRNA + rib_70_elo2_b3166_9_cplx + 27 ser1_tRNA + 36 ser2_tRNA + 18 ser3_tRNA + 18 serT_tRNA + 45 serV_tRNA + 63 thr1_tRNA + 27 thr2_tRNA + 27 thr3_tRNA + 9 thrU_tRNA + 126 tyr1_tRNA + 63 val1_tRNA + 18 val2_tRNA + 108 val3_tRNA

3394. tl_elo_b3167_1_rib1
   132 EF-G.GTP + 9 EF-Tu.GTP.ala1-tRNA + EF-Tu.GTP.ala2-tRNA + 11 EF-Tu.GTP.arg1-tRNA + 4 EF-Tu.GTP.asn1-tRNA + 10 EF-Tu.GTP.asp1-tRNA + 3 EF-Tu.GTP.gln1-tRNA + 2 EF-Tu.GTP.gln2-tRNA + 12 EF-Tu.GTP.glu1-tRNA + 5 EF-Tu.GTP.gly1-tRNA + 2 EF-Tu.GTP.glyU-tRNA + EF-Tu.GTP.hisR-tRNA + 6 EF-Tu.GTP.ile1-tRNA + 9 EF-Tu.GTP.leu1-tRNA + EF-Tu.GTP.leu2-tRNA + 2 EF-Tu.GTP.leuU-tRNA + 10 EF-Tu.GTP.lys1-tRNA + 7 EF-Tu.GTP.met1-tRNA + 5 EF-Tu.GTP.phe1-tRNA + 3 EF-Tu.GTP.pro1-tRNA + EF-Tu.GTP.pro2-tRNA + EF-Tu.GTP.ser1-tRNA + 3 EF-Tu.GTP.ser2-tRNA + EF-Tu.GTP.serT-tRNA + 3 EF-Tu.GTP.serV-tRNA + 4 EF-Tu.GTP.thr1-tRNA + EF-Tu.GTP.thr3-tRNA + 3 EF-Tu.GTP.tyr1-tRNA + 6 EF-Tu.GTP.val1-tRNA + 2 EF-Tu.GTP.val2-tRNA + 4 EF-Tu.GTP.val3-tRNA + 660 mg2 + rib_ini_b3167_1 -> rib_70_elo1_b3167_1_cplx

3395. tl_elo_b3167_1_rib2
   131 H2O + rib_70_elo1_b3167_1_cplx -> 131 EF-G.GDP + 131 EF-Tu.GDP + 9 ala1_tRNA + ala2_tRNA + 11 arg1_tRNA + 4 asn1_tRNA + 9 asp1_tRNA + fmet_tRNA + 3 gln1_tRNA + 2 gln2_tRNA + 12 glu1_tRNA + 5 gly1_tRNA + 2 glyU_tRNA + 262 H+ + hisR_tRNA + 6 ile1_tRNA + 9 leu1_tRNA + leu2_tRNA + 2 leuU_tRNA + 10 lys1_tRNA + 7 met1_tRNA + 660 mg2 + 5 phe1_tRNA + 262 Phosphate + 3 pro1_tRNA + pro2_tRNA + rib_70_elo2_b3167_1_cplx + ser1_tRNA + 3 ser2_tRNA + serT_tRNA + 3 serV_tRNA + 4 thr1_tRNA + thr3_tRNA + 3 tyr1_tRNA + 6 val1_tRNA + 2 val2_tRNA + 4 val3_tRNA

3396. tl_elo_b3167_3_rib1
   396 EF-G.GTP + 27 EF-Tu.GTP.ala1-tRNA + 3 EF-Tu.GTP.ala2-tRNA + 33 EF-Tu.GTP.arg1-tRNA + 12 EF-Tu.GTP.asn1-tRNA + 30 EF-Tu.GTP.asp1-tRNA + 9 EF-Tu.GTP.gln1-tRNA + 6 EF-Tu.GTP.gln2-tRNA + 36 EF-Tu.GTP.glu1-tRNA + 15 EF-Tu.GTP.gly1-tRNA + 6 EF-Tu.GTP.glyU-tRNA + 3 EF-Tu.GTP.hisR-tRNA + 18 EF-Tu.GTP.ile1-tRNA + 27 EF-Tu.GTP.leu1-tRNA + 3 EF-Tu.GTP.leu2-tRNA + 6 EF-Tu.GTP.leuU-tRNA + 30 EF-Tu.GTP.lys1-tRNA + 21 EF-Tu.GTP.met1-tRNA + 15 EF-Tu.GTP.phe1-tRNA + 9 EF-Tu.GTP.pro1-tRNA + 3 EF-Tu.GTP.pro2-tRNA + 3 EF-Tu.GTP.ser1-tRNA + 9 EF-Tu.GTP.ser2-tRNA + 3 EF-Tu.GTP.serT-tRNA + 9 EF-Tu.GTP.serV-tRNA + 12 EF-Tu.GTP.thr1-tRNA + 3 EF-Tu.GTP.thr3-tRNA + 9 EF-Tu.GTP.tyr1-tRNA + 18 EF-Tu.GTP.val1-tRNA + 6 EF-Tu.GTP.val2-tRNA + 12 EF-Tu.GTP.val3-tRNA + 1980 mg2 + rib_ini_b3167_3 -> rib_70_elo1_b3167_3_cplx

3397. tl_elo_b3167_3_rib2
   393 H2O + rib_70_elo1_b3167_3_cplx -> 393 EF-G.GDP + 393 EF-Tu.GDP + 27 ala1_tRNA + 3 ala2_tRNA + 33 arg1_tRNA + 12 asn1_tRNA + 27 asp1_tRNA + 3 fmet_tRNA + 9 gln1_tRNA + 6 gln2_tRNA + 36 glu1_tRNA + 15 gly1_tRNA + 6 glyU_tRNA + 786 H+ + 3 hisR_tRNA + 18 ile1_tRNA + 27 leu1_tRNA + 3 leu2_tRNA + 6 leuU_tRNA + 30 lys1_tRNA + 21 met1_tRNA + 1980 mg2 + 15 phe1_tRNA + 786 Phosphate + 9 pro1_tRNA + 3 pro2_tRNA + rib_70_elo2_b3167_3_cplx + 3 ser1_tRNA + 9 ser2_tRNA + 3 serT_tRNA + 9 serV_tRNA + 12 thr1_tRNA + 3 thr3_tRNA + 9 tyr1_tRNA + 18 val1_tRNA + 6 val2_tRNA + 12 val3_tRNA

3398. tl_elo_b3167_7_rib1
   924 EF-G.GTP + 63 EF-Tu.GTP.ala1-tRNA + 7 EF-Tu.GTP.ala2-tRNA + 77 EF-Tu.GTP.arg1-tRNA + 28 EF-Tu.GTP.asn1-tRNA + 70 EF-Tu.GTP.asp1-tRNA + 21 EF-Tu.GTP.gln1-tRNA + 14 EF-Tu.GTP.gln2-tRNA + 84 EF-Tu.GTP.glu1-tRNA + 35 EF-Tu.GTP.gly1-tRNA + 14 EF-Tu.GTP.glyU-tRNA + 7 EF-Tu.GTP.hisR-tRNA + 42 EF-Tu.GTP.ile1-tRNA + 63 EF-Tu.GTP.leu1-tRNA + 7 EF-Tu.GTP.leu2-tRNA + 14 EF-Tu.GTP.leuU-tRNA + 70 EF-Tu.GTP.lys1-tRNA + 49 EF-Tu.GTP.met1-tRNA + 35 EF-Tu.GTP.phe1-tRNA + 21 EF-Tu.GTP.pro1-tRNA + 7 EF-Tu.GTP.pro2-tRNA + 7 EF-Tu.GTP.ser1-tRNA + 21 EF-Tu.GTP.ser2-tRNA + 7 EF-Tu.GTP.serT-tRNA + 21 EF-Tu.GTP.serV-tRNA + 28 EF-Tu.GTP.thr1-tRNA + 7 EF-Tu.GTP.thr3-tRNA + 21 EF-Tu.GTP.tyr1-tRNA + 42 EF-Tu.GTP.val1-tRNA + 14 EF-Tu.GTP.val2-tRNA + 28 EF-Tu.GTP.val3-tRNA + 4620 mg2 + rib_ini_b3167_7 -> rib_70_elo1_b3167_7_cplx

3399. tl_elo_b3167_7_rib2
   917 H2O + rib_70_elo1_b3167_7_cplx -> 917 EF-G.GDP + 917 EF-Tu.GDP + 63 ala1_tRNA + 7 ala2_tRNA + 77 arg1_tRNA + 28 asn1_tRNA + 63 asp1_tRNA + 7 fmet_tRNA + 21 gln1_tRNA + 14 gln2_tRNA + 84 glu1_tRNA + 35 gly1_tRNA + 14 glyU_tRNA + 1834 H+ + 7 hisR_tRNA + 42 ile1_tRNA + 63 leu1_tRNA + 7 leu2_tRNA + 14 leuU_tRNA + 70 lys1_tRNA + 49 met1_tRNA + 4620 mg2 + 35 phe1_tRNA + 1834 Phosphate + 21 pro1_tRNA + 7 pro2_tRNA + rib_70_elo2_b3167_7_cplx + 7 ser1_tRNA + 21 ser2_tRNA + 7 serT_tRNA + 21 serV_tRNA + 28 thr1_tRNA + 7 thr3_tRNA + 21 tyr1_tRNA + 42 val1_tRNA + 14 val2_tRNA + 28 val3_tRNA

3400. tl_elo_b3168_1_rib1
   889 EF-G.GTP + 95 EF-Tu.GTP.ala1-tRNA + 14 EF-Tu.GTP.ala2-tRNA + 66 EF-Tu.GTP.arg1-tRNA + EF-Tu.GTP.argX-tRNA + 29 EF-Tu.GTP.asn1-tRNA + 48 EF-Tu.GTP.asp1-tRNA + 3 EF-Tu.GTP.cysT-tRNA + 30 EF-Tu.GTP.gln1-tRNA + 16 EF-Tu.GTP.gln2-tRNA + 99 EF-Tu.GTP.glu1-tRNA + 65 EF-Tu.GTP.gly1-tRNA + 2 EF-Tu.GTP.glyT-tRNA + EF-Tu.GTP.glyU-tRNA + 15 EF-Tu.GTP.hisR-tRNA + 47 EF-Tu.GTP.ile1-tRNA + 42 EF-Tu.GTP.leu1-tRNA + 3 EF-Tu.GTP.leu2-tRNA + 9 EF-Tu.GTP.leuU-tRNA + 66 EF-Tu.GTP.lys1-tRNA + 20 EF-Tu.GTP.met1-tRNA + 15 EF-Tu.GTP.phe1-tRNA + 18 EF-Tu.GTP.pro1-tRNA + 2 EF-Tu.GTP.pro2-tRNA + EF-Tu.GTP.proM-tRNA + 11 EF-Tu.GTP.ser1-tRNA + 15 EF-Tu.GTP.ser2-tRNA + 4 EF-Tu.GTP.ser3-tRNA + 4 EF-Tu.GTP.serT-tRNA + 10 EF-Tu.GTP.serV-tRNA + 22 EF-Tu.GTP.thr1-tRNA + 12 EF-Tu.GTP.thr2-tRNA + 6 EF-Tu.GTP.thr3-tRNA + 2 EF-Tu.GTP.thrU-tRNA + 2 EF-Tu.GTP.trpT-tRNA + 11 EF-Tu.GTP.tyr1-tRNA + 38 EF-Tu.GTP.val1-tRNA + 10 EF-Tu.GTP.val2-tRNA + 35 EF-Tu.GTP.val3-tRNA + 4445 mg2 + rib_ini_b3168_1 -> rib_70_elo1_b3168_1_cplx

3401. tl_elo_b3168_1_rib2
   888 H2O + rib_70_elo1_b3168_1_cplx -> 888 EF-G.GDP + 888 EF-Tu.GDP + 94 ala1_tRNA + 14 ala2_tRNA + 66 arg1_tRNA + argX_tRNA + 29 asn1_tRNA + 48 asp1_tRNA + 3 cysT_tRNA + fmet_tRNA + 30 gln1_tRNA + 16 gln2_tRNA + 99 glu1_tRNA + 65 gly1_tRNA + 2 glyT_tRNA + glyU_tRNA + 1776 H+ + 15 hisR_tRNA + 47 ile1_tRNA + 42 leu1_tRNA + 3 leu2_tRNA + 9 leuU_tRNA + 66 lys1_tRNA + 20 met1_tRNA + 4445 mg2 + 15 phe1_tRNA + 1776 Phosphate + 18 pro1_tRNA + 2 pro2_tRNA + proM_tRNA + rib_70_elo2_b3168_1_cplx + 11 ser1_tRNA + 15 ser2_tRNA + 4 ser3_tRNA + 4 serT_tRNA + 10 serV_tRNA + 22 thr1_tRNA + 12 thr2_tRNA + 6 thr3_tRNA + 2 thrU_tRNA + 2 trpT_tRNA + 11 tyr1_tRNA + 38 val1_tRNA + 10 val2_tRNA + 35 val3_tRNA

3402. tl_elo_b3168_26_rib1
   23114 EF-G.GTP + 2470 EF-Tu.GTP.ala1-tRNA + 364 EF-Tu.GTP.ala2-tRNA + 1716 EF-Tu.GTP.arg1-tRNA + 26 EF-Tu.GTP.argX-tRNA + 754 EF-Tu.GTP.asn1-tRNA + 1248 EF-Tu.GTP.asp1-tRNA + 78 EF-Tu.GTP.cysT-tRNA + 780 EF-Tu.GTP.gln1-tRNA + 416 EF-Tu.GTP.gln2-tRNA + 2574 EF-Tu.GTP.glu1-tRNA + 1690 EF-Tu.GTP.gly1-tRNA + 52 EF-Tu.GTP.glyT-tRNA + 26 EF-Tu.GTP.glyU-tRNA + 390 EF-Tu.GTP.hisR-tRNA + 1222 EF-Tu.GTP.ile1-tRNA + 1092 EF-Tu.GTP.leu1-tRNA + 78 EF-Tu.GTP.leu2-tRNA + 234 EF-Tu.GTP.leuU-tRNA + 1716 EF-Tu.GTP.lys1-tRNA + 520 EF-Tu.GTP.met1-tRNA + 390 EF-Tu.GTP.phe1-tRNA + 468 EF-Tu.GTP.pro1-tRNA + 52 EF-Tu.GTP.pro2-tRNA + 26 EF-Tu.GTP.proM-tRNA + 286 EF-Tu.GTP.ser1-tRNA + 390 EF-Tu.GTP.ser2-tRNA + 104 EF-Tu.GTP.ser3-tRNA + 104 EF-Tu.GTP.serT-tRNA + 260 EF-Tu.GTP.serV-tRNA + 572 EF-Tu.GTP.thr1-tRNA + 312 EF-Tu.GTP.thr2-tRNA + 156 EF-Tu.GTP.thr3-tRNA + 52 EF-Tu.GTP.thrU-tRNA + 52 EF-Tu.GTP.trpT-tRNA + 286 EF-Tu.GTP.tyr1-tRNA + 988 EF-Tu.GTP.val1-tRNA + 260 EF-Tu.GTP.val2-tRNA + 910 EF-Tu.GTP.val3-tRNA + 115570 mg2 + rib_ini_b3168_26 -> rib_70_elo1_b3168_26_cplx

3403. tl_elo_b3168_26_rib2
   23088 H2O + rib_70_elo1_b3168_26_cplx -> 23088 EF-G.GDP + 23088 EF-Tu.GDP + 2444 ala1_tRNA + 364 ala2_tRNA + 1716 arg1_tRNA + 26 argX_tRNA + 754 asn1_tRNA + 1248 asp1_tRNA + 78 cysT_tRNA + 26 fmet_tRNA + 780 gln1_tRNA + 416 gln2_tRNA + 2574 glu1_tRNA + 1690 gly1_tRNA + 52 glyT_tRNA + 26 glyU_tRNA + 46176 H+ + 390 hisR_tRNA + 1222 ile1_tRNA + 1092 leu1_tRNA + 78 leu2_tRNA + 234 leuU_tRNA + 1716 lys1_tRNA + 520 met1_tRNA + 115570 mg2 + 390 phe1_tRNA + 46176 Phosphate + 468 pro1_tRNA + 52 pro2_tRNA + 26 proM_tRNA + rib_70_elo2_b3168_26_cplx + 286 ser1_tRNA + 390 ser2_tRNA + 104 ser3_tRNA + 104 serT_tRNA + 260 serV_tRNA + 572 thr1_tRNA + 312 thr2_tRNA + 156 thr3_tRNA + 52 thrU_tRNA + 52 trpT_tRNA + 286 tyr1_tRNA + 988 val1_tRNA + 260 val2_tRNA + 910 val3_tRNA